Lactobacillus rhamnosus strain Lr140 (Tjmoutinho/Lactobacillus): Starch and sucrose metabolism
Organism: Lacticaseibacillus rhamnosus
12 reactions and 27 genes.
The model file names no subsystems; reactions are grouped by the subsystem or pathway that their identifiers have in BiGG, VMH, KEGG or MetaCyc, so a group may be only a fragment of its pathway.

1. ATP:alpha-D-glucose-1-phosphate adenylyltransferase, EC 2.7.7.27
   ATP + Glucose-1-phosphate ⇌ PPi + ADPglucose  (cytosol)
   Genes: 47715__SBML_DOT\SBML_DOT__peg_._1396 or 47715__SBML_DOT\SBML_DOT__peg_._2512

2. alpha,alpha-Trehalose:orthophosphate beta-D-glucosyltransferase, EC 2.4.1.64
   Phosphate + TRHL ⇌ D-Glucose + beta-D-Glucose 1-phosphate  (cytosol)
   Genes: 47715__SBML_DOT\SBML_DOT__peg_._1182 or 47715__SBML_DOT\SBML_DOT__peg_._3700

3. Maltose:phosphate 1-beta-D-glucosyltransferase, EC 2.4.1.8
   Phosphate + Maltose ⇌ D-Glucose + beta-D-Glucose 1-phosphate  (cytosol)
   Genes: 47715__SBML_DOT\SBML_DOT__peg_._1182 or 47715__SBML_DOT\SBML_DOT__peg_._3700

4. alpha,alpha-Trehalose-6-phosphate phosphoglucohydrolase, EC 3.2.1.122, 3.2.1.93
   H2O + Trehalose 6-phosphate ⇌ D-Glucose + D-glucose-6-phosphate  (cytosol)
   Genes: 47715__SBML_DOT\SBML_DOT__peg_._2360 or 47715__SBML_DOT\SBML_DOT__peg_._3492 or 47715__SBML_DOT\SBML_DOT__peg_._3493 or 47715__SBML_DOT\SBML_DOT__peg_._3686

5. Maltodextrin glucosidase (maltotriose), EC 2.4.1.8, 3.2.1.20
   H2O + Amylotriose ⇌ D-Glucose + Maltose  (cytosol)
   Genes: 47715__SBML_DOT\SBML_DOT__peg_._127 or 47715__SBML_DOT\SBML_DOT__peg_._1427 or 47715__SBML_DOT\SBML_DOT__peg_._3529 or 47715__SBML_DOT\SBML_DOT__peg_._3530

6. alpha,alpha-Trehalose glucohydrolase, EC 3.2.1.28
   H2O + TRHL ⇌ 2 D-Glucose  (cytosol)
   Genes: 47715__SBML_DOT\SBML_DOT__peg_._186 or 47715__SBML_DOT\SBML_DOT__peg_._3299

7. maltose glucohydrolase, EC 3.2.1.20
   H2O + Maltose → 2 D-Glucose  (cytosol)
   Genes: (47715__SBML_DOT\SBML_DOT__peg_._127 or 47715__SBML_DOT\SBML_DOT__peg_._1427 or 47715__SBML_DOT\SBML_DOT__peg_._3529 or 47715__SBML_DOT\SBML_DOT__peg_._3530) or 47715__SBML_DOT\SBML_DOT__peg_._2153 or 47715__SBML_DOT\SBML_DOT__peg_._1386

8. beta-D-Glucose 1-phosphate 1,6-phosphomutase, EC 5.4.2.6
   beta-D-Glucose 1-phosphate ⇌ beta-D-Glucose 6-phosphate  (cytosol)
   Genes: 47715__SBML_DOT\SBML_DOT__peg_._3701 or 47715__SBML_DOT\SBML_DOT__peg_._3701

9. cellobiose glucohydrolase, EC 3.2.1.21
   H2O + CELB → 2 beta-D-Glucose  (cytosol)
   Genes: 47715__SBML_DOT\SBML_DOT__peg_._2085 or 47715__SBML_DOT\SBML_DOT__peg_._2328 or 47715__SBML_DOT\SBML_DOT__peg_._3251

10. 3-phospho-D-glyceroyl-phosphate:alpha-D-glucose-1-phosphate 6-phosphotransferase, EC 2.7.1.106
   H+ + Glucose-1-phosphate + 1,3-Bisphospho-D-glycerate ⇌ 3-Phosphoglycerate + alpha-D-glucose-1,6-biphosphate  (cytosol)
   Genes: 47715__SBML_DOT\SBML_DOT__peg_._2046

11. Maltose-6'-phosphate 6-phosphoglucohydrolase, EC 3.2.1.122
   H2O + maltose-6-phosphate → D-Glucose + D-glucose-6-phosphate  (cytosol)
   Genes: 47715__SBML_DOT\SBML_DOT__peg_._104 or 47715__SBML_DOT\SBML_DOT__peg_._105 or 47715__SBML_DOT\SBML_DOT__peg_._1623 or 47715__SBML_DOT\SBML_DOT__peg_._1624 or 47715__SBML_DOT\SBML_DOT__peg_._2269 or 47715__SBML_DOT\SBML_DOT__peg_._793

12. cellobiose glucohydrolase, EC 3.2.1.21, 3.2.1.74
   H2O + CELB → 2 D-Glucose  (cytosol)
   Genes: 47715__SBML_DOT\SBML_DOT__peg_._2085 or 47715__SBML_DOT\SBML_DOT__peg_._2328 or 47715__SBML_DOT\SBML_DOT__peg_._3251